Peptidoglycan biosynthesis in Acinetobacter baumannii AYE
Subsystem of Acinetobacter baumannii AYE_GCF_000069245.1.seed (wupeng1998/PEAR), a genome-scale metabolic model of Acinetobacter baumannii AYE. It holds 7 reactions and 5 genes.
The model file names no subsystems; reactions are grouped by the subsystem or pathway that their identifiers have in BiGG, VMH, KEGG or MetaCyc, so a group may be only a fragment of its pathway.

1. UDP-N-acetylmuramoyl-L-alanyl-D-glutamyl-L-lysine:alanyl-D-alanine, EC 6.3.2.10
   ATP + Ala-Ala + UDP-N-acetylmuramoyl-L-alanyl-gamma-D-glutamyl-L-lysine -> ADP + Phosphate + H+ + UDPMurAc(oyl-L-Ala-D-gamma-Glu-L-Lys-D-Ala-D-Ala)  (cytosol)
   Genes: WP_000557513.1

2. UDPMurAc(oyl-L-Ala-D-gamma-Glu-L-Lys-D-Ala-D-Ala):undecaprenyl-phosphate phospho-N-acetylmuramoyl-pentapeptide-transferase, EC 2.7.8.13
   Undecaprenylphosphate + UDPMurAc(oyl-L-Ala-D-gamma-Glu-L-Lys-D-Ala-D-Ala) <-> UMP + MurAc(oyl-L-Ala-D-gamma-Glu-L-Lys-D-Ala-D-Ala)-diphospho- undecaprenol  (cytosol)
   Genes: mraY

3. UDP-N-acetylmuramoyl-L-alanyl-gamma-D-glutamyl-meso-2,6-diaminopimeloyl-D-alanyl-D-alanine:undecaprenyl-phosphate phospho-N-acetylmuramoyl-pentapeptide-transferase, EC 2.7.8.13
   Undecaprenylphosphate + UDP-N-acetylmuramoyl-L-alanyl-D-glutamyl-6-carboxy-L-lysyl-D-alanyl- D-alanine <-> UMP + Undecaprenyl-diphospho-N-acetylmuramoyl-L-alanyl-D-glutamyl-meso-2-6-diaminopimeloyl-D-alanyl-D-alanine  (cytosol)
   Genes: mraY

4. UDP-N-acetyl-D-glucosamine:undecaprenyl-diphospho-N-acetylmuramoyl-L-alanyl-gamma-D-glutamyl-meso-2,6-diaminopimeloyl-D-alanyl-D-alanine 4-beta-N-acetylglucosaminlytransferase, EC 2.4.1.227
   UDP-N-acetylglucosamine + Undecaprenyl-diphospho-N-acetylmuramoyl-L-alanyl-D-glutamyl-meso-2-6-diaminopimeloyl-D-alanyl-D-alanine <-> UDP + Undecaprenyl-diphospho-N-acetylmuramoyl--N-acetylglucosamine-L-ala-D-glu-meso-2-6-diaminopimeloyl-D-ala-D-ala  (cytosol)
   Genes: murG

5. UDP-N-acetyl-D-glucosamine:N-acetyl-alpha-D-muramyl(oyl-L-Ala-gamma-D-Glu-L-Lys-D-Ala-D-Ala)-diphosphoundecaprenol 4-beta-N-acetylglucosaminlytransferase, EC 2.4.1.227
   UDP-N-acetylglucosamine + MurAc(oyl-L-Ala-D-gamma-Glu-L-Lys-D-Ala-D-Ala)-diphospho- undecaprenol <-> UDP + Undecaprenyl-diphospho-N-acetylmuramoyl-(N-acetylglucosamine)-L-alanyl-gamma-D-glutamyl-L-lysyl-D-alanyl-D-alanine  (cytosol)
   Genes: murG

6. Undecaprenyl-diphospho-N-acetylmuramoyl-(N-acetylglucosamine)-L-alanyl-gamma-D-glutamyl-L-lysyl-D-alanyl-D-alanine:ammonia ligase (ADP-forming), EC 6.3.5.-
   ATP + NH3 + Undecaprenyl-diphospho-N-acetylmuramoyl-(N-acetylglucosamine)-L-alanyl-gamma-D-glutamyl-L-lysyl-D-alanyl-D-alanine -> ADP + Phosphate + H+ + Undecaprenyl-diphospho-N-acetylmuramoyl-(N-acetylglucosamine)-L-alanyl-D-isoglutaminyl-L-lysyl-D-alanyl-D-alanine  (cytosol)
   Genes: glnA

7. Undecaprenyl-diphosphate phosphohydrolase, EC 3.6.1.27
   H2O + Bactoprenyl diphosphate -> Phosphate + 2 H+ + Undecaprenylphosphate  (cytosol)
   Genes: WP_000426935.1